AGORA2 Salmonella enterica subsp enterica serovar Agona str 36 H 00: Aminobenzoate degradation
Organism: Salmonella enterica subsp enterica serovar Agona str 36 H 00
9 reactions and 11 genes.

- 4-hydroxybenzoate + H+ <=> CO2 + Phenol in the cytosol. 4 hydroxybenzoate carboxy lyase phenol forming, encoded by SA36_RS13075.
- Aryl dialkyl phosphate + H2O <=> Dialkyl phosphate + H+ + Phenol in the cytosol. Aryl dialkyl phosphate hydrolase, encoded by SA36_RS11270 or WP_001079739.1.
- 4-nitrophenyl phosphate(2-) + H2O => H+ + phosphate + 4-Hydroxynitrobenzene, p-Nitrophenol in the cytosol. 4-Nitrophenyl phosphate phosphohydrolase (EC 3.1.3.1, 3.1.3.2, 3.1.3.41), encoded by WP_000217910.1 or WP_000985574.1.
- anthranilate + ATP <=> N-Adenylylanthranilate + Diphosphate in the cytosol. ATP:anthranilate N-adenylyltransferase, encoded by SA36_RS26815.
- 4-Aminobenzoate + 2 H+ + NADPH + O2 => 4-Aminophenol + CO2 + H2O + NADP+ in the cytosol. 4-aminobenzoate,NADPH:oxygen oxidoreductase (1-hydroxylating, decarboxylating), encoded by SA36_RS21470.
- 4-Aminobenzoate + 2 H+ + NADH + O2 => 4-Aminophenol + CO2 + H2O + NAD+ in the cytosol. 4-aminobenzoate,NADH:oxygen oxidoreductase (1-hydroxylating, decarboxylating), encoded by SA36_RS21470.
- Benzamide + H2O => benzoate + Ammonium in the cytosol. Acylamide aminohydrolase (EC 3.5.1.4), encoded by SA36_RS26205.
- Dihydrophloroglucinol + H2O <=> 3-Hydroxy-5-oxohexanoate + H+ in the cytosol. Dihydrophloroglucinol hydrolase, encoded by WP_001098923.1 or SA36_RS22900.
- Benzaldehyde cyanohydrin <=> Benzaldehyde + hydrogen cyanide in the cytosol. Mandelonitrile benzaldehyde-lyase, encoded by WP_001186148.1.